Glutamate metabolism in Staphylococcus epidermidis NIHLM087
Subsystem of AGORA2 Staphylococcus epidermidis NIHLM087, a genome-scale metabolic model of Staphylococcus epidermidis NIHLM087, version 2.01. It holds 10 reactions and 13 genes.

1. 1-pyrroline-5-carboxylate dehydrogenase (P5CD), EC 1.5.1.12
   1-Pyrroline-5-carboxylate + 2 Water + Nicotinamide adenine dinucleotide → L-glutamate + proton + Nicotinamide adenine dinucleotide - reduced  (cytosol)
   Genes: HMPREF9993_RS05210

2. ATP:L-glutamate 1-phosphotransferase (G1PT)
   ATP + L-glutamate + proton ⇌ ADP + L-Glutamyl 1-phosphate  (cytosol)
   Genes: WP_002457578.1 or HMPREF9993_RS01325

3. Glutamine Synthetase (GLNS), EC 6.3.1.2
   ATP + L-glutamate + Ammonium → ADP + L-glutamine + proton + hydrogenphosphate  (cytosol)
   Genes: 979201.3.618_18.peg

4. L-Glutamate:NADP+ oxidoreductase (transaminating) (GLUOX), EC 1.4.1.13
   2 L-glutamate + Nicotinamide adenine dinucleotide phosphate ⇌ 2-Oxoglutarate + L-glutamine + proton + Nicotinamide adenine dinucleotide phosphate - reduced  (cytosol)
   Genes: HMPREF9993_RS04785 and HMPREF9993_RS04790

5. D-alanine transaminase (ALATA_D), EC 2.6.1.21
   2-Oxoglutarate + D-alanine ⇌ D-Glutamate + Pyruvate  (cytosol)
   Genes: HMPREF9993_RS07340 or dat

6. D-Glutamate hydro-lyase (cyclizing) (GLUHL)
   D-Glutamate ⇌ 5-Oxo-D-proline + Water  (cytosol)
   Genes: HMPREF9993_RS09845

7. glutamate racemase (GLUR), EC 5.1.1.3
   D-Glutamate ⇌ L-glutamate  (cytosol)
   Genes: 979201.3.465.peg

8. Glutamate Decarboxylase (GLUDC), EC 4.1.1.15
   L-glutamate + proton → 4-Aminobutanoate + Carbon dioxide  (cytosol)
   Genes: HMPREF9993_RS11640

9. glutamate synthase (NADH2) (GLUSx), EC 1.4.1.13
   2-Oxoglutarate + L-glutamine + proton + Nicotinamide adenine dinucleotide - reduced → 2 L-glutamate + Nicotinamide adenine dinucleotide  (cytosol)
   Genes: 979201.3.957_2.peg or 979201.3.958_1.peg

10. 1-pyrroline-5-carboxylate dehydrogenase (PUTA3), EC 1.5.1.12
   L-Glutamate 5-semialdehyde + Water + Nicotinamide adenine dinucleotide → L-glutamate + 2 proton + Nicotinamide adenine dinucleotide - reduced  (cytosol)
   Genes: HMPREF9993_RS05210

Genes: HMPREF9993_RS07340, dat, WP_002457578.1, HMPREF9993_RS01325, 979201.3.618_18.peg, HMPREF9993_RS11640, HMPREF9993_RS09845, HMPREF9993_RS04785, HMPREF9993_RS04790, 979201.3.465.peg, 979201.3.957_2.peg, 979201.3.958_1.peg, HMPREF9993_RS05210